Organism: Bos taurus
Category: Metabolic
Propagated by homology from PW041766

Description
A triglyceride (TG, triacylglycerol, TAG, or triacylglyceride) is an ester derived from glycerol and three fatty acids. Triglycerides are the main constituents of body fat in humans and other animals, as well as vegetable fat. They are also present in the blood to enable the bidirectional transference of adipose fat and blood glucose from the liver, and are a major component of human skin oils. (Wikipedia) De novo biosynthesis of triglycerides is also known as the phosphatidic acid pathway, and it is mainly associated with the liver and adipose tissue. All membrane-localized enzymes are coloured dark green in the image. First, dihydroxyacetone phosphate (or glycerone phosphate) from glycolysis is used by the cytosolic enzyme glycerol-3-phosphate dehydrogenase [NAD(+)] to synthesize sn-glycerol 3-phosphate. Second, the mitochondrial outer membrane enzyme glycerol-3-phosphate acyltransferase esterifies an acyl-group to the sn-1 position of sn-glycerol 3-phosphate to form 1-acyl-sn-glycerol 3-phosphate (lysophosphatidic acid or LPA). The next three steps are localized to the endoplasmic reticulum membrane. The enzyme 1-acyl-sn-glycerol-3-phosphate acyltransferase converts LPA into phosphatidic acid (1,2-diacyl-sn-glycerol 3-phosphate) by esterifying an acyl-group to the sn-2 position of the glycerol backbone. Next, magnesium-dependent phosphatidate phosphatase catalyzes the conversion of phosphatidic acid into diacylglycerol. Last, the enzyme diacylglycerol O-acyltransferase synthesizes triacylglycerol from diacylglycerol and a fatty acyl-CoA.

Reactions among these elements
1. PA(i-21:0/16:0) + Water => DG(i-21:0/16:0/0:0) + Phosphate; catalysed by Phosphatidate phosphatase
2. DG(i-21:0/16:0/0:0) + Eicosanoyl-CoA => TG(i-21:0/16:0/20:0) + Coenzyme A; catalysed by Diacylglycerol O-acyltransferase
3. Dihydroxyacetone phosphate + NADH => Glycerol 3-phosphate + NAD; catalysed by Glycerol-3-phosphate dehydrogenase [NAD(+)], cytoplasmic (GPD1)
4. Isoheneicosanoyl-CoA + Glycerol 3-phosphate => Coenzyme A + LysoPA(i-21:0/0:0); catalysed by Glycerol-3-phosphate acyltransferase (GNPAT)

Proteins
Glycerol-3-phosphate dehydrogenase [NAD(+)], cytoplasmic (GPD1, Q5EA88)

Metabolites
Coenzyme A; DG(i-21:0/16:0/0:0); Dihydroxyacetone phosphate; Eicosanoyl-CoA; Glycerol 3-phosphate; Hydrogen Ion; Isoheneicosanoyl-CoA; LysoPA(i-21:0/0:0); NAD; NADH; PA(i-21:0/16:0); Phosphate; TG(i-21:0/16:0/20:0); Water

Pathway: De Novo Triacylglycerol Biosynthesis TG(i-21:0/16:0/20:0) (PW166128)